One subsystem of KBase model GCF_000212375.1, a genome-scale metabolic model of Porphyromonas asaccharolytica DSM 20707: 4 reactions and 8 genes.
The model file names no subsystems; reactions are grouped by the subsystem or pathway that their identifiers have in BiGG, VMH, KEGG or MetaCyc, so a group may be only a fragment of its pathway.

reaction | equation | compartment | EC | gene rule | PMID
hydrogenase (ubiquinone-8: 2 protons) | 2 H+ [cytosol] + H2 [cytosol] + Ubiquinone-8 [cytosol] -> 2 H+ [extracellular space] + Ubiquinol-8 [cytosol] | several | 1.18.99.1 | PORAS_RS00365 | -
succinate dehyrdogenase | FADH2 + Ubiquinone-8 -> FAD + H+ + Ubiquinol-8 | cytosol | - | PORAS_RS05765 and PORAS_RS05760 | -
NAD(P) transhydrogenase | NADH [cytosol] + NADP [cytosol] + 2 H+ [extracellular space] <-> NAD [cytosol] + NADPH [cytosol] + 2 H+ [cytosol] | several | 1.6.1.1 | PORAS_RS04700 and PORAS_RS04710 and PORAS_RS04705 | -
cytochrome oxidase bd (menaquinol-8: 2 protons) | 0.5 O2 [cytosol] + 2 H+ [cytosol] + Menaquinol 8 [cytosol] -> H2O [cytosol] + 2 H+ [extracellular space] + Menaquinone 8 [cytosol] | several | - | PORAS_RS00365 or PORAS_RS00360 or PORAS_RS05755 | -

Genes: PORAS_RS00365, PORAS_RS05765, PORAS_RS05760, PORAS_RS04700, PORAS_RS04710, PORAS_RS04705, PORAS_RS00360, PORAS_RS05755

Subsystem: Oxidative Phosphorylation